One subsystem of KBase model GCF_000014385.1, a genome-scale metabolic model of Oenococcus oeni PSU-1: 8 reactions and 6 genes.
The model file names no subsystems; reactions are grouped by the subsystem or pathway that their identifiers have in BiGG, VMH, KEGG or MetaCyc, so a group may be only a fragment of its pathway.

1. Acetyl-L,L-diaminopimelate aminotransferase, EC 2.6.1.-
   2-Oxoglutarate + N-acetyl-LL-2,6-diaminopimelate <=> L-Glutamate + L-2-Acetamido-6-oxopimelate  (cytosol)
   Genes: OEOE_RS01595 and OEOE_RS04285 and OEOE_RS03720

2. Acetyl-CoA:L-2,3,4,5-tetrahydrodipicolinate N2-acetyltransferase, EC 2.3.1.89
   H2O + Acetyl-CoA + tetrahydrodipicolinate <=> CoA + L-2-Acetamido-6-oxopimelate  (cytosol)
   Genes: OEOE_RS03695

3. N6-Acetyl-LL-2,6-diaminoheptanedioate amidohydrolase, EC 3.5.1.47
   H2O + N-acetyl-LL-2,6-diaminopimelate <=> Acetate + LL-2,6-Diaminopimelate  (cytosol)
   Genes: OEOE_RS03700

4. rxn03012, EC 3.5.99.-
   L-2-Amino-6-oxopimelate => H2O + H+ + tetrahydrodipicolinate  (cytosol)

5. meso-2,6-diaminoheptanedioate carboxy-lyase (L-lysine-forming), EC 4.1.1.20
   H+ + meso-2,6-Diaminopimelate => CO2 + L-Lysine  (cytosol)
   Genes: OEOE_RS03690

6. UDP-N-acetylmuramoyl-L-alanyl-D-glutamate:(L)-meso-2,6-diaminoheptanedioate gamma-ligase (ADP-forming), EC 6.3.2.13
   ATP + meso-2,6-Diaminopimelate + UDP-N-acetylmuramoyl-L-alanyl-D-glutamate => ADP + Phosphate + H+ + UDP-N-acetylmuramoyl-L-alanyl-D-gamma-glutamyl-meso-2-6-diaminopimelate  (cytosol)

7. UDP-N-acetylmuramoyl-L-alanyl-D-glutamyl-meso-2,6-diaminoheptanedioate:D-alanyl-D-alanine ligase(ADP-forming), EC 6.3.2.10, 6.3.2.15
   ATP + Ala-Ala + UDP-N-acetylmuramoyl-L-alanyl-D-gamma-glutamyl-meso-2-6-diaminopimelate => ADP + Phosphate + H+ + UDP-N-acetylmuramoyl-L-alanyl-D-glutamyl-6-carboxy-L-lysyl-D-alanyl- D-alanine  (cytosol)

8. 2,3,4,5-Tetrahydrodipicolinate:NADP+ oxidoreductase, EC 1.3.1.26
   NADPH + H+ + Dihydrodipicolinate => NADP + tetrahydrodipicolinate  (cytosol)

Genes: OEOE_RS01595, OEOE_RS04285, OEOE_RS03720, OEOE_RS03695, OEOE_RS03700, OEOE_RS03690

Subsystem: Lysine biosynthesis